One subsystem of 657318.4 (emmamglass/Bacterial_Pathogens_GENRE_Database), a genome-scale metabolic model of Agathobacter rectalis DSM 17629: 9 reactions and 17 genes.
The model file names no subsystems; reactions are grouped by the subsystem or pathway that their identifiers have in BiGG, VMH, KEGG or MetaCyc, so a group may be only a fragment of its pathway.
The model names genes by KEGG entries, such as dpm:FNV33_03120. These are probably homologs, not this organism's own genes.

- (R)-S-Lactoylglutathione <=> GSH + 2-Oxopropanal in the cytosol. (R)-S-Lactoylglutathione methylglyoxal-lyase (isomerizing) (EC 4.4.1.5), encoded by dpm:FNV33_03120 or bsol:FSW04_24995 or efc:EFAU004_01644 or mhw:ACT01_03030 or ert:EUR_10420.
- H2O + (R)-S-Lactoylglutathione <=> D-Lactate + GSH + H+ in the cytosol. Glyoxalase Ii (EC 3.1.2.6), encoded by ere:EUBREC_2930 or fgo:C4N16_06070 or haxi:HAALTHF_35130n or dbr:Deba_0965 or paej:H70737_11670.
- NAD + D-Lactate <=> NADH + Pyruvate + H+ in the cytosol. D-Lactate Dehydrogenase (EC 1.1.1.28), encoded by cac:CA_C1543.
- L-Malate + NAD <=> Pyruvate + NADH + CO2 in the cytosol. 'malic' enzyme (EC 1.1.1.38, 1.1.1.39), encoded by ert:EUR_09780.
- NTP + Pyruvate <=> NDP + Phosphoenolpyruvate + H+ in the cytosol. NTP:pyruvate O2-phosphotransferase (EC 2.7.1.40), encoded by ere:EUBREC_3176.
- ATP + Phosphate + Pyruvate => PPi + AMP + Phosphoenolpyruvate + 2 H+ in the cytosol. Ppdk (EC 2.7.9.1), encoded by ere:EUBREC_1857.
- CoA + Pyruvate <=> Acetyl-CoA + Formate in the cytosol. Pyruvate Formate Lyase (EC 2.3.1.54), encoded by ert:EUR_01190.
- Oxaloacetate + H+ => CO2 + Pyruvate in the cytosol. Oxaloacetate Carboxy-Lyase (Pyruvate-Forming) (EC 1.1.1.38, 1.1.1.40, 4.1.1.112), encoded by ere:EUBREC_1630.
- H2O + Acetylphosphate => Phosphate + Acetate + H+ in the cytosol. Acylphosphatase (EC 3.6.1.7), encoded by ert:EUR_31040.

Genes: dpm:FNV33_03120, bsol:FSW04_24995, efc:EFAU004_01644, mhw:ACT01_03030, ert:EUR_10420, ert:EUR_09780, ere:EUBREC_3176, ere:EUBREC_1857, ere:EUBREC_2930, fgo:C4N16_06070, haxi:HAALTHF_35130n, dbr:Deba_0965, paej:H70737_11670, cac:CA_C1543, ert:EUR_01190, ere:EUBREC_1630, ert:EUR_31040

Subsystem: Pyruvate metabolism